AGORA2 Bacteroides fragilis CL07T00C01: Exchange/demand reaction
Organism: Bacteroides fragilis CL07T00C01
474 reactions and 126 genes.

1. Demand for ATP, Cytosolic (DM_atp_c_)
   ATP + H2O => ADP + H+ + phosphate  (cytosol)

2. DNA replication (dreplication)
   => DNA replication  (cytosol)
   Genes: unknown genes and HMPREF1055_RS20115 and (HMPREF1055_RS15340 or WP_005795401.1 or HMPREF1055_RS14670 or WP_005795194.1) and unknown gene and (HMPREF1055_RS04245 or WP_005798188.1) and HMPREF1055_RS20140 and HMPREF1055_RS20905 and (HMPREF1055_RS09590 or WP_005783987.1) and HMPREF1055_RS11300 and HMPREF1055_RS10065 and (WP_005795604.1 or WP_005802118.1 or HMPREF1055_RS14070 or WP_032535106.1 or HMPREF1055_RS08950 or HMPREF1055_RS06735 or HMPREF1055_RS14675 or HMPREF1055_RS16885 or HMPREF1055_RS0122425 or WP_005797541.1 or WP_005797351.1 or HMPREF1055_RS13340 or WP_005795805.1 or WP_005795399.1 or HMPREF1055_RS07455 or HMPREF1055_RS03495) and HMPREF1055_RS01880 and HMPREF1055_RS00095 and unknown genes and (HMPREF1055_RS07215 or WP_005798105.1 or WP_005794014.1 or WP_005794610.1 or WP_004371701.1 or WP_005794081.1 or WP_005791192.1) and HMPREF1055_RS02870 and HMPREF1055_RS06525 and (HMPREF1055_RS20200 or WP_005787886.1) and HMPREF1055_RS08060 and unknown gene

3. Protein biosynthesis (pbiosynthesis)
   => Protein biosynthesis  (cytosol)
   Genes: HMPREF1055_RS06420 and HMPREF1055_RS06350 and unknown gene and (HMPREF1055_RS14455 or WP_005795493.1) and HMPREF1055_RS21740 and unknown gene and HMPREF1055_RS06300 and HMPREF1055_RS15940 and HMPREF1055_RS06290 and HMPREF1055_RS06355 and HMPREF1055_RS00545 and HMPREF1055_RS06325 and HMPREF1055_RS10415 and HMPREF1055_RS06225 and HMPREF1055_RS15925 and HMPREF1055_RS07385 and HMPREF1055_RS15935 and HMPREF1055_RS21055 and HMPREF1055_RS20030 and HMPREF1055_RS06330 and HMPREF1055_RS06265 and (HMPREF1055_RS03760 or WP_008770001.1) and HMPREF1055_RS12765 and HMPREF1055_RS06280 and HMPREF1055_RS04330 and HMPREF1055_RS06320 and HMPREF1055_RS06235 and HMPREF1055_RS07855 and HMPREF1055_RS01710 and HMPREF1055_RS04175 and HMPREF1055_RS20280 and HMPREF1055_RS10720 and HMPREF1055_RS20285 and unknown gene and HMPREF1055_RS08585 and unknown gene and HMPREF1055_RS06340 and HMPREF1055_RS06345 and HMPREF1055_RS06425 and HMPREF1055_RS06245 and HMPREF1055_RS06315 and HMPREF1055_RS09595 and HMPREF1055_RS06285 and HMPREF1055_RS01535 and HMPREF1055_RS06310 and HMPREF1055_RS06305 and HMPREF1055_RS00650 and HMPREF1055_RS06365 and HMPREF1055_RS04165 and HMPREF1055_RS11580 and HMPREF1055_RS07225 and HMPREF1055_RS08245 and unknown gene and HMPREF1055_RS00525 and HMPREF1055_RS04170 and HMPREF1055_RS19545 and HMPREF1055_RS09180 and HMPREF1055_RS06275 and HMPREF1055_RS06380 and HMPREF1055_RS06485 and HMPREF1055_RS06360 and HMPREF1055_RS00530 and HMPREF1055_RS06295 and HMPREF1055_RS00535 and HMPREF1055_RS06270 and unknown genes and HMPREF1055_RS12775 and unknown gene and HMPREF1055_RS06430 and HMPREF1055_RS06375 and HMPREF1055_RS06505 and HMPREF1055_RS12945 and HMPREF1055_RS12770 and HMPREF1055_RS06335 and HMPREF1055_RS06240 and HMPREF1055_RS01060

4. RNA transcription (rtranscription)
   => RNA transcription  (cytosol)
   Genes: HMPREF1055_RS06415 and (HMPREF1055_RS03330 or WP_005779810.1) and HMPREF1055_RS06410 and HMPREF1055_RS09465 and unknown gene and (WP_005797884.1 or HMPREF1055_RS05440) and unknown genes and (WP_005783651.1 or HMPREF1055_RS08575) and HMPREF1055_RS20135 and HMPREF1055_RS09290 and unknown gene and HMPREF1055_RS06230

Boundary reactions, cytosol, leaves the system: 4-Hydroxy-benzyl alcohol; 5-deoxyribose; S-Adenosyl-4-methylthio-2-oxobutanoate; Biotin; 5-Deoxyadenosine; teichuronic acid (GlcA + GalNac, 45 repeating unit); [ThiS protein].

Boundary reactions, extracellular space, both ways: 1,2-Diacyl-sn-glycerol (dioctadecanoyl, n-C18:0); 1-hydroxy S-ibuprofen; 1-hydroxy S-ibuprofen-glucuronide; 1-OH-midazolam-glucuronide; 1-OH-midazolam; 2-hydroxy-atorvastatin-acid / ortho-hydroxy-atorvastatin acid; 2-hydroxy-atorvastatin-acyl-glucuronide; 2-hydroxy-atorvastatin-lactone / ortho-hydroxy-atorvastatin lactone; 2-hydroxy-atorvastatin-lactone-glucuronide; 2-hydroxy-S-ibuprofen; 2-hydroxy S-ibuprofen-glucuronide; 2-Oxobutanoate; 2-Hydroxycarbamazepine; 2-Hydroxy Carbamazepine Glucuronide; 2-Hydroxymetronidazole; 2-Hydroxymetronidazole Glucuronide; 3-hydroxy S-ibuprofen; 3-hydroxy S-ibuprofen-glucuronide; 3-methoxy-acetaminophen; 3-Hydroxycarbamazepine; 3-Hydroxy Carbamazepine Glucuronide; 3-Hydroxydesloratadine; 3-Hydroxydesloratadine Glucuronide; 3-Hydroxy N-Desethylamiodarone (3-Hydroxy_MDEA) (M8); 3-Hydroxy N-Desethylamiodarone Glucuronide (3-Hydroxy_MDEA_Glc) (M15); 3-Hydroxymorphinan; 3-Hydroxymorphinan O-Glucuronide; 4-Aminobutanoate; 4-Dehydroxytempol; 4-Dehydroxytempol 1-O-Glucuronide; 4-OH-midazolam-glucuronide; 4-Hydroxydiclofenac; 4-Hydroxydiclofenac Glucuronide; 4-Hydroxybenzyl Ketoprofen; 4-Hydroxybenzyl Ketoprofen Glucuronide; 4-Hydroxy Levamisole (M1); 4-Hydroxy Levamisole Glucuronide; 4-Hydroxymethamphetamine; 4-Hydroxymethamphetamine Glucuronide; 4-Hydroxypropanolol; 4-Hydroxypropranolol Glucuronide; 4-Hydroxytriazolam; 4-Hydroxy Triazolam Glucuronide; 4-Hydroxyvoriconazole; 4-Hydroxyvoriconazole Glucuronide; 4-OH-midazolam; 5-Hydroxy-Sulfapyridine; 5-Hydroxy-Sulfapyridine-O-Glucuronide; 5-hydroxy-fluvastatin; 5-hydroxy-fluvastatin-glucuronide; 6-beta-OH-gliclazide; 6-beta-OH-gliclazide-glucuronide; 6-hydroxy-fluvastatin; 6-hydroxy-fluvastatin-glucuronide; 7-beta-OH-gliclazide; 7-beta-OH-gliclazide-glucuronide; 7-hydroxy-Efavirenz; 7-hydroxy-Efavirenz Glucuronide; 8,14-Dihydroxyefavirenz; 8,14-Dihydroxyefavirenz Glucuronide; 8-hydroxy-Efavirenz; 8-hydroxy-Efavirenz Glucuronide; chenodeoxycholate; lithocholate; N-Hydroxylated Phenacetin; N-Hydroxylated Phenacetin Glucuronide; R-6-Hydroxywarfarin; R-6-Hydroxywarfarin Glucuronate; R-7-Hydroxywarfarin; R-7-Hydroxy Warfarin Glucuronate; R-8-Hydroxywarfarin; R-8-Hydroxywarfarin Glucuronate; S-4-Hydroxywarfarin; S-4-Hydroxywarfarin Glucuronate; S-6-Hydroxywarfarin; S-6-Hydroxywarfarin Glucuronate; Tyr-194 of apo-glycogenin protein (primer for glycogen synthesis); Acetate; Acetyl 4-Aminobenzoylglycine; Acetyl 4-Aminobenzoylglycine Glucuronide; acetaminophen/ paracetamol; Acetaminophen Glucuronide; Acetaminophen glucuronide; N-acetylneuraminate; Adenosine; Adenosylcobalamin; 4-Hydroxyalprazolam; 4-Hydroxyalprazolam Glucuronide; Alpha-Hydroxyalprazolam; Alpha-Hydroxyalprazolam Glucuronide; Desmethylalfentanil (AM14); Desmethylalfentanil Glucuronide (AM14 Glucuronide); AM1c (cyclosporine); AM1c-glucuronide (cyclosporine); N-(4-Hydroxyphenyl)Propanamide (AM5); N-(4-Hydroxyphenyl)Propanamide Glucuronide (AM5 Glucuronide); Desmethylnoralfentanil (AM6); Desmethylnoralfentanil Glucuronide (AM6 Glucuronide); Amiodarone; Carboxylamiodarone (M12); Carboxylamiodarone Glucuronide (M19); Amiodarone Glucuronide (M16); 4-Aminobenzoylglycine; 4-Aminobenzoylglycine Glucuronide; Oxidation Product Of M3 M6; Amantadine M6 Glucuronide; Amylopectin, 900 repeat units; amylose (n=300 repeat units, alpha-1,4-glc); L-arabinose; Arabinoxylan; Arabinotriose; Arsenobetaine; atorvastatin-acid; atorvastatin-acyl-glucuronide / G2; atorvastatin-ether-glucuronide -G1; atorvastatin-lactone; atorvastatin-lactone-ether-glucuronide / G3; (Bis-(P-Hydroxyphenyl)-Pyridyl-2-Methane; Bis-(P-Hydroxy-Phenyl)-Pyridyl-2-Methane Glucuronide; BILR 355; BILR M10; BILR M12; BILR M14; BILR M15; BILR M16; BILR M7; Brivudine; Bosentan; Bosentan Glucuronide; (E)-5-(2-Bromovinyl)Uracil; benzoate; Benzoic Acid Glucuronide; Benzamide; calcium(2+); S-carboxy ibuprofen; S-carboxy ibuprofen glucuronide; Cob(I)alamin; Cob(II)alamin; Carbamazepine; Carbamazepine Glucuronide; Cadmium; CD6168; CD6168 Glucuronide; Chloramphenicol; Chloramphenicol 3-Glucuronide; Cholate; Citrate; Chloride; Celecoxib; Carboxycelecoxib.

Boundary reactions, extracellular space, both ways: Carboxycelecoxib Glucuronide; Celecoxib Glucuronide; Clopidogrel Carboxylic Acid; Clopidogrel Acyl-Beta-D-Glucuronide; Carbon dioxide; Co2+; chromate; cerivastatin-M1; cerivastatin-M23; crotonobetaine; Cu2+; cerivastatin-M1-glucuronide; cerivastatin-M23-glucuronide; Cytidine; Deaminated Amiodarone (M5); Deaminated Amiodarone Glucuronide (M14); 2-deoxyadenosine; Diclofenac; Diclofenac Acyl Glucuronide; deoxycholic acid; Deoxycytidine; Di-N-Desethylamiodarone (DDEA); Di-N-Desethylamiodarone Glucuronide Conjugate (DDEA_Glc); Desmethylastemizole; Desmethylastemozole Glucuronide; Dextrin; Gemcitabine; 2,2-Difluorodeoxyuridine; glycochenodeoxycholate; Deoxyguanosine; Digoxin; Digoxin 16-Glucuronide; Deoxyinosine; Deleobuvir; Deleobuvir Glucuronide; Dimethylamine; 5-O-Desmethyl Donepezil; 6-O-Desmethyldonepezil; Donepezil Metabolite M11; Donepezil Metabolite M12; Donepezil Metabolite M13; Donepezil Metabolite M14; Donepezil Metabolite M9; Etravarine Dihydroxylated (M4, M5, M6); Etravarine Dihydroxylated Glucuronide; Dihydroxyvoriconazole; Dihydroxyvoriconazole Glucuronide; Deoxyuridine; Dextrorphan; Dextrorphan O-Glucuronide; Efavirenz; Efavirenz Glucuronide; Eltrombopag; Eltrombopag Glucuronide (M2); Eltrombopag M3 (Glucuronide Conjugate); Eltrombopag M4 (Glucuronide Conjugate); Estradiol c; 17beta-estradiol 3-glucosiduronic acid; Estriol c; 16-Glucuronide-estriol; Estrone cytosol; estrone 3-glucosiduronic acid; Ezetimibe; Ezetimibe Glucuronide; Fe2+; Fe3+; Formate; D-Fructose; Fumarate; fluvastatin; fluvstatin-glucuronide; des-isopropyl-dihydro-fluvastatin-tetranor; des-isopropyl-dihydro-fluvastatin-tetranor-glucuronide; D-Galactose; D-Galacturonate; D-Glucosamine; gamma-butyrobetaine; glycocholate; glucuronide-conjugate of 3-methoxy-acetaminophen; D-glucose; D-glucuronate; Galantamine; Galantamine Glucuronide; Glycine; glycine betaine; glycogen, structure 2 (glycogenin-1,6-{7[1,4-Glc], 4[1,4-Glc]}); glycogen, structure 4 (glycogenin-1,6-{2[1,4-Glc], [1,4-Glc]}); glycogen, structure 5 (glycogenin-2[1,4-Glc]); Gemfibrozil; Gemfibrozil 1-O-Beta-Glucuronide; Gemfibrozil M1 (4-Ring Hydroxylated Metabolite); Gemfibrozil M2 (Benzyl Alcohol Metabolite); Gemfibrozil M3 (Benzoic Acid Metabolite); M3 Glucuronide; M2 Glucuronide; M1 Glucuronide; Guanosine; glucuronide-thiomethyl-acetaminophen conjugate; Oxidized glutathione; proton; Hydrogen; Water; Hydrogen sulfide; Hg2+; Hesperetin; Hesperetin 3,7-Diglucuronide; Hesperetin 3-O-Glucuronide (Aglycone Of Hesperidin); Hesperetin 3-O-Sulfate; Hesperetin 3-O-Glucuronide 7-Sulfate; Hesperetin 7-O-Glucuronide (Aglycone Of Hesperidin); Hesperetin 7-O-Sulfate; Hesperetin 7-O-Glucuronide 3-Sulfate; ibuprofen-S; ibuprofen acyl glucuronide; Indomethacin; Indomethacin Glucuronide; Indole; Inosine; Indinavir; Indanyl Glucuronide M1; Isobutyrate, 2-Methylpropanoate; Isocaproate; Isosorbide 5-Mononitrate; Isosorbide 5-Mononitrate 2-Beta-D-Glucuronide; Isovalerate, 3-Methylbutanoate; potassium; Kestose (2 fru, 1 glc inulin-type fructo-oligosaccharide); Kestopentaose (4 fru, 1 glc inulin-type fructo-oligosaccharide); Kestotetraose (3 fru, 1 glc inulin-type fructo-oligosaccharide); Ketoprofen (2-(3-Benzoylphenyl)Propionic Acid); Ketoprofen Glucuronide; D-lactate; L-lactate; Lactulose; Lactose; L-leucine; Losartan-E3174/ losartan-M6; Losartan; Losartan-N1-glucuronide; Losartan-M4 (glucuronide derivative); Losartan-N2-glucuronide / Losartan-M7; L-lysine; Maltose; maltotriose; D-Mannose; Midazolam; Midazolam Glucuronide; Midazolam-Glucuronide; Melibiose; D-Methionine.

Boundary reactions, extracellular space, both ways: L-methionine; L-methionine-R-sulfoxide; L-Methionine Sulfoxide; magnesium; Misonidazole; Misonidazole Glucuronide; Mn2+; Menaquinone 7; Menaquinone 8; Morphine; Morphine 3-Glucuronide; Morphine 6-Glucuronide; Metronidazole; Metronidazole Beta-D-Glucuronide; Sodium; Ammonium; Nitrite; Nisoldipine (M5); Nisoldipine (M5) Glucuronide; Norverapamil; Norverapamil Glucuronide; O2; O-Desmethylepigalantamine; O-Desmethylepigalantamine Glucuronide; O-Desmethylgalantamine; O-Desmethylgalantamine Glucuronide; Etravarine Monohydroxylated (M1, M2, M3); Etravarine Monohydroxylated Glucuronide (M7); P-Hydroxyphenobarbital; Phenobarbital O-Glucuronide; phenylacetate; Lead; p-Cresol; L-phenylalanine; Protoheme; p-hydroxyphenylpropionic acid; 3-(3-Hydroxyphenyl)Propionate Glucuronide; Phenacetin Glucuronide; hydrogenphosphate; Pimelate; Propionate; Diphosphate; L-proline; Probenecid; Probenecid Acyl Beta-D-Glucuronide; Prontosil; Prontosil Glucuronide; Propranolol; Propranolol Glucuronide; Paroxetine Mi; Paroxetine Mii; Paroxetine Mii Glucuronide; Paroxetine Mi Glucuronide; Putrescine; pitavastatin; pitavastatin-glucuronide; pravastatin; pravastatin glucuronide; R406; Lactam N-Glucuronide Of R406; R529; Glucuronide R529; R788 (Fostamatinib); Raffinose; Regorafenib; regorafenib-N-ß-glucuronide; Repaglinide; Repaglinide Acyl-Beta-D-Glucuronide; SKF 104557 (N-Despropyl Ropinirole); SKF 104557 Carbamyl Glucuronide; SKF 96990; SKF 96990 Glucuronide; Hydroxy Ropinirole; SKF 89124 Glucuronide; rosuvastatin; rosuvastatin-glucuronide; Sb-611855 (Intermediate Of M3); Sb_Y (Intermediate Of M4); SCH 488128; SCH 57871; SCH 57871 Glucuronide; L-serine; Nw 1689 (N-Dealkylated Safinamide); Nw 1689 Acyl Glucuronide; Sulfathiazole; Sulfathiazole Glucuronide; Siroheme; simvastatin-acyl-glucuronide; 2-Sulfamoylacetylphenol; 2-Sulfamoylacetylphenol Glucuronide; simvastatin dihydroxy acid form; SN-38; SN38 glucuronide; sulfate; Spermidine; Sulfinpyrazone; Sulfinpyrazone Glucuronide; Sulfinpyrazone Sulfone; Sulfinpyrazone Sulfone Glucuronide; Sorivudine; Sitagliptin; Sitagliptin M3 (Ether Glucuronide Conjugate Of A Hydroxylated Derivative); Sitagliptin M4 (N-Carbomyl Glucuronide Conjugate); starch, structure 1 (1,6-{7[1,4-Glc], 4[1,4-Glc]}); starch, structure 2 (1,6-{2[1,4-Glc], [1,4-Glc]}); Stachyose; Succinate; Sucrose; N-(2-Methyl-3-Chlorophenyl)-Anthranilic Acid; Taurine; taurocholate; taurochenodeoxycholate; Taurodeoxycholic acid; Troglitazone; Troglitazone Glucuronide; thiomethyl-sulphoxide-conjugate-acetaminophen; Thymidine; Tolfenamic Acid; Tolfenamic Acid 1A; Tolfenamic Acid 1B; Tolfenamic Acid 1X; Tolfenamic Acid 2; Tolfenamic Acid 2A; Tolfenamic Acid 3; Tolfenamic Acid 4; N-(2-Hydroxymethyl-3-Chlorophenyl)-Anthranilic Acid; N-(2-Hydroxymethyl-3-Chloro-4-Hydroxyphenyl)-Anthranilic Acid; N-(2-Formyl-3-Chlorophenyl) Anthranilic Acid; N-(2-Methyl-3- Chloro-4-Hydroxyphenyl)-Anthranilic Acid; Tolfenamic Acid M4A; N-(2-Methyl-3-Chloro-5-Hydroxyphenyl)-Anthranilic Acid; Tolfenamic Acid M5A; Tolfenamic Acid M5B; N-(2-Carboxy-3-Chlorophenyl)-Anthranilic Acid; N-(2-Methyl-3-Chloro-4-Metoxyphenyl)-Anthranilic Acid; Telmisartan; Telmisartan Glucuronide; thiomethyl-conjugate-acetaminophen; Tolcapone; Tolcapone N-Acetyl Amino Metabolite; Tolcapone N-Acetyl Amino Glucuronide; Tolcapone Amine Derivative; Tolcapone Amine Glucuronide; Tolcapone 3-Beta-D-Glucuronide; Tempol 1-O-Glucuronide And 4-O-Glucoside; Tempol 4-O-Glucoside; Tempol 4-O-Glucuronide; Tempol Hydroxylamine; L-tryptophan; thiomethyl-sulphoxide-acetaminophen-glucuronide.

Boundary reactions, extracellular space, both ways: thiosulfate(2-); uracil; Urea; Uridine; L-valine; Xanthine; aldehydo-D-xylose; Xylooligosaccharide, xylotetraose; Zinc.

Boundary reactions, cytosol, both ways: Produced biomass; Peptidoglycan polymer (n-1 subunits); Sulfur; Thiocarboxy-[ThiS protein].

Genes: HMPREF1055_RS20115, HMPREF1055_RS15340, WP_005795401.1, HMPREF1055_RS14670, WP_005795194.1, HMPREF1055_RS04245, WP_005798188.1, HMPREF1055_RS20140, HMPREF1055_RS20905, HMPREF1055_RS09590, WP_005783987.1, HMPREF1055_RS11300, HMPREF1055_RS10065, WP_005795604.1, WP_005802118.1, HMPREF1055_RS14070, WP_032535106.1, HMPREF1055_RS08950, HMPREF1055_RS06735, HMPREF1055_RS14675, HMPREF1055_RS16885, HMPREF1055_RS0122425, WP_005797541.1, WP_005797351.1, HMPREF1055_RS13340, WP_005795805.1, WP_005795399.1, HMPREF1055_RS07455, HMPREF1055_RS03495, HMPREF1055_RS01880, HMPREF1055_RS00095, HMPREF1055_RS07215, WP_005798105.1, WP_005794014.1, WP_005794610.1, WP_004371701.1, WP_005794081.1, WP_005791192.1, HMPREF1055_RS02870, HMPREF1055_RS06525, HMPREF1055_RS20200, WP_005787886.1, HMPREF1055_RS08060, HMPREF1055_RS06420, HMPREF1055_RS06350, HMPREF1055_RS14455, WP_005795493.1, HMPREF1055_RS21740, HMPREF1055_RS06300, HMPREF1055_RS15940, HMPREF1055_RS06290, HMPREF1055_RS06355, HMPREF1055_RS00545, HMPREF1055_RS06325, HMPREF1055_RS10415, HMPREF1055_RS06225, HMPREF1055_RS15925, HMPREF1055_RS07385, HMPREF1055_RS15935, HMPREF1055_RS21055, HMPREF1055_RS20030, HMPREF1055_RS06330, HMPREF1055_RS06265, HMPREF1055_RS03760, WP_008770001.1, HMPREF1055_RS12765, HMPREF1055_RS06280, HMPREF1055_RS04330, HMPREF1055_RS06320, HMPREF1055_RS06235, HMPREF1055_RS07855, HMPREF1055_RS01710, HMPREF1055_RS04175, HMPREF1055_RS20280, HMPREF1055_RS10720, HMPREF1055_RS20285, HMPREF1055_RS08585, HMPREF1055_RS06340, HMPREF1055_RS06345, HMPREF1055_RS06425, HMPREF1055_RS06245, HMPREF1055_RS06315, HMPREF1055_RS09595, HMPREF1055_RS06285, HMPREF1055_RS01535, HMPREF1055_RS06310, HMPREF1055_RS06305, HMPREF1055_RS00650, HMPREF1055_RS06365, HMPREF1055_RS04165, HMPREF1055_RS11580, HMPREF1055_RS07225, HMPREF1055_RS08245, HMPREF1055_RS00525, HMPREF1055_RS04170, HMPREF1055_RS19545, HMPREF1055_RS09180, HMPREF1055_RS06275, HMPREF1055_RS06380, HMPREF1055_RS06485, HMPREF1055_RS06360, HMPREF1055_RS00530, HMPREF1055_RS06295, HMPREF1055_RS00535, HMPREF1055_RS06270, HMPREF1055_RS12775, HMPREF1055_RS06430, HMPREF1055_RS06375, HMPREF1055_RS06505, HMPREF1055_RS12945, HMPREF1055_RS12770, HMPREF1055_RS06335, HMPREF1055_RS06240, HMPREF1055_RS01060, HMPREF1055_RS06415, HMPREF1055_RS03330, WP_005779810.1, HMPREF1055_RS06410, HMPREF1055_RS09465, WP_005797884.1, HMPREF1055_RS05440, WP_005783651.1, HMPREF1055_RS08575, HMPREF1055_RS20135, HMPREF1055_RS09290, HMPREF1055_RS06230